Pathway: Arginine biosynthesis - Pseudonocardia sp. HH130630-07
KEGG pathway phh00220
Organism: Pseudonocardia sp. HH130630-07 (Prokaryotes > Bacteria > Actinomycetota > Pseudonocardia)
The steps and any description are KEGG's general ones. This genome's genes are matched to them by orthology.
Only part of this genome's gene assignments is listed here.
Class: Metabolism > Amino acid metabolism

Ornithine biosynthesis, glutamate => ornithine (module M00028, complete in this genome):
1. L-Glutamate => N-Acetyl-L-glutamate. Acetyl-CoA + L-Glutamate <=> CoA + N-Acetyl-L-glutamate (R00259, EC 2.3.1.1). Catalysed by amino-acid N-acetyltransferase: AFB00_21350; glutamate N-acetyltransferase / amino-acid N-acetyltransferase: AFB00_23780; N-acetylglutamate synthase: AFB00_06310.
2. N-Acetyl-L-glutamate => N-Acetyl-L-glutamate 5-phosphate. ATP + N-Acetyl-L-glutamate <=> ADP + N-Acetyl-L-glutamate 5-phosphate (R02649, EC 2.7.2.8). Catalysed by acetylglutamate kinase: AFB00_23785.
3. N-Acetyl-L-glutamate 5-phosphate => N-Acetyl-L-glutamate 5-semialdehyde. N-Acetyl-L-glutamate 5-semialdehyde + Orthophosphate + NADP+ <=> N-Acetyl-L-glutamate 5-phosphate + NADPH + H+ (R03443, EC 1.2.1.38). Catalysed by N-acetyl-gamma-glutamyl-phosphate reductase: AFB00_23775.
4. N-Acetyl-L-glutamate 5-semialdehyde => N-Acetylornithine. N-Acetylornithine + 2-Oxoglutarate <=> N-Acetyl-L-glutamate 5-semialdehyde + L-Glutamate (R02283, EC 2.6.1.11). Catalysed by acetylornithine/N-succinyldiaminopimelate aminotransferase: AFB00_23790.
5. N-Acetylornithine <=> L-Ornithine. N-Acetylornithine + L-Glutamate <=> L-Ornithine + N-Acetyl-L-glutamate (R02282, EC 2.3.1.35). Catalysed by glutamate N-acetyltransferase / amino-acid N-acetyltransferase: AFB00_23780.

Arginine biosynthesis, ornithine => arginine (module M00844, complete in this genome):
1. Carbamoyl phosphate + L-Ornithine => L-Citrulline. Carbamoyl phosphate + L-Ornithine <=> Orthophosphate + L-Citrulline (R01398, EC 2.1.3.3). Catalysed by ornithine carbamoyltransferase: AFB00_23795.
2. L-Citrulline + L-Aspartate => N-(L-Arginino)succinate. ATP + L-Citrulline + L-Aspartate <=> AMP + Diphosphate + N-(L-Arginino)succinate (R01954, EC 6.3.4.5). Catalysed by argininosuccinate synthase: AFB00_15395.
3. N-(L-Arginino)succinate => L-Arginine + Fumarate. N-(L-Arginino)succinate <=> Fumarate + L-Arginine (R01086, EC 4.3.2.1). Catalysed by argininosuccinate lyase: AFB00_20865, AFB00_23805, AFB00_27430.

Ornithine-ammonia cycle (module M00978, partly present):
1. Ammonia => L-Glutamine. ATP + L-Glutamate + Ammonia <=> ADP + Orthophosphate + L-Glutamine (R00253, EC 6.3.1.2). Catalysed by glutamine synthetase: AFB00_01515, AFB00_01565.
2. L-Glutamine => Carbamoyl phosphate. 2 ATP + L-Glutamine + HCO3- + H2O <=> 2 ADP + Orthophosphate + L-Glutamate + Carbamoyl phosphate (R00575, EC 6.3.5.5). Catalysed by carbamoyl-phosphate synthase large subunit: carB (AFB00_28305).
3. Carbamoyl phosphate => L-Citrulline. Reaction R01398 (AFB00_23795), as in step 1 of module M00844.
4. L-Citrulline => N-(L-Arginino)succinate. Reaction R01954 (AFB00_15395), as in step 2 of module M00844.
5. N-(L-Arginino)succinate => L-Arginine. Reaction R01086 (AFB00_20865, AFB00_23805, AFB00_27430), as in step 3 of module M00844.
6. L-Arginine => CO2 + Ammonia. L-Arginine + 2 H2O <=> L-Ornithine + CO2 + 2 Ammonia (R13308, EC 3.5.3.27). Catalysed by arginine dihydrolase: AFB00_14255.

Further reactions:
L-Glutamate <=> Ammonia. L-Glutamate + NAD+ + H2O <=> 2-Oxoglutarate + Ammonia + NADH + H+ (R00243, EC 1.4.1.2, 1.4.1.3). Catalysed by glutamate dehydrogenase (NAD(P)+): AFB00_22280; glutamate dehydrogenase: AFB00_16790, AFB00_19720.
L-Glutamate <=> Ammonia. L-Glutamate + NADP+ + H2O <=> 2-Oxoglutarate + Ammonia + NADPH + H+ (R00248, EC 1.4.1.3). Catalysed by glutamate dehydrogenase (NAD(P)+): AFB00_22280.
L-Arginine <=> L-Citrulline. 2 L-Arginine + 3 Reduced flavodoxin + 4 Oxygen <=> 2 L-Citrulline + 2 Nitric oxide + 3 Oxidized flavodoxin + 4 H2O (R11711, EC 1.14.14.47). Catalysed by nitric-oxide synthase, bacterial: AFB00_11435.
L-Glutamine => Ammonia. L-Glutamine + H2O <=> L-Glutamate + Ammonia (R00256, EC 3.5.1.2, 6.3.5.5). Catalysed by glutaminase: AFB00_26005, AFB00_26010; carbamoyl-phosphate synthase large subunit: carB; phosphoribosylformylglycinamidine synthase subunit PurQ / glutaminase: AFB00_09095.

Modules complete in this genome:
Ornithine biosynthesis, glutamate => ornithine (M00028)
Arginine biosynthesis, ornithine => arginine (M00844)
